AGORA2 Escherichia coli EC1866: Galactose metabolism
Organism: Escherichia coli EC1866
15 reactions and 21 genes.

reaction | equation | compartment | EC | gene rule | PMID
2-dehydro-3-deoxy-6-phosphogalactonate aldolase | 2-Dehydro-3-deoxy-D-galactonate 6-phosphate <-> Glyceraldehyde 3-phosphate + Pyruvate | cytosol | 4.1.2.21 | ECEC1866_RS08010 | -
Tagatose-bisphosphate aldolase | D-Tagatose 1,6-biphosphate <-> Dihydroxyacetone phosphate + Glyceraldehyde 3-phosphate | cytosol | 4.1.2.40 | ECEC1866_RS07625 | -
galactose-6-phosphate isomerase | 6-Phospho-D-galactose <-> D-Tagatose 6-phosphate | cytosol | 5.3.1.26 | WP_000151715.1 or ECEC1866_RS01060 | -
Galactitol-1-phosphate dehydrogenase | Galactitol 1-phosphate + NAD+ <-> H+ + NADH + D-Tagatose 6-phosphate | cytosol | 1.1.1.251 | (WP_000844219.1 or ECEC1866_RS13360) or (WP_000844219.1 or ECEC1866_RS13360) | -
galactitol-1-phosphate:NAD+ oxidoreductase | Galactitol 1-phosphate + NAD+ <-> L-Tagatose 6-phosphate + NADH | cytosol | - | WP_000844219.1 or ECEC1866_RS13360 | -
3-Ketolactose galactohydrolase | 3-Ketolactose + H2O <-> 3-Keto-beta-D-galactose + beta D-glucose | cytosol | - | WP_000177947.1 or ECEC1866_RS24425 | -
b-galactosidase | H2O + Lactose -> D-Galactose + D-glucose | cytosol | 3.2.1.23 | (ECEC1866_RS24425 or WP_000177947.1) or (WP_000177947.1 or ECEC1866_RS24425) | -
D-Galactose:NAD+ 1-oxidoreductase | D-Galactose + H+ + NADH <-> galactitol + NAD+ | cytosol | - | WP_001186359.1 | -
D-Galactose:NADP+ 1-Oxidoreductase | D-Galactose + H+ + NADPH <-> galactitol + NADP+ | cytosol | 1.1.1.21 | WP_001186359.1 | -
Galactokinase | ATP + D-Galactose -> ADP + D-galactopyranose 1-phosphate + H+ | cytosol | 2.7.1.6 | WP_000053415.1 or ECEC1866_RS22485 | -
Galactose-1-Phosphate Uridylyltransferase | D-galactopyranose 1-phosphate + H+ + UTP <-> Diphosphate + UDP-D-galactose(2-) | cytosol | 2.7.7.10, 2.7.7.64 | WP_000191541.1 or ECEC1866_RS22480 | -
UDPglucose 4-Epimerase | UDPglucose <-> UDP-D-galactose(2-) | cytosol | 5.1.3.2 | WP_001265448.1 or ECEC1866_RS13780 or ECEC1866_RS22475 | -
UDPglucose-Hexose-1-Phosphate Uridylyltransferase | D-galactopyranose 1-phosphate + UDPglucose <-> D-Glucose 1-phosphate + UDP-D-galactose(2-) | cytosol | 2.7.7.12 | - | -
UTP-Glucose-1-Phosphate Uridylyltransferase | D-Glucose 1-phosphate + H+ + UTP <-> Diphosphate + UDPglucose | cytosol | 2.7.7.9 | ECEC1866_RS18520 or WP_000718995.1 or WP_000183060.1 or ECEC1866_RS0127145 | -
1,4-Lactone hydroxyacylhydrolase | 1,4-Lactone + H2O <-> 4-Hydroxyacid + H+ | cytosol | - | WP_000635546.1 | -

Genes: ECEC1866_RS08010, WP_001186359.1, WP_000151715.1, ECEC1866_RS01060, WP_000053415.1, ECEC1866_RS22485, WP_000191541.1, ECEC1866_RS22480, ECEC1866_RS18520, WP_000718995.1, WP_000183060.1, ECEC1866_RS0127145, WP_000844219.1, ECEC1866_RS13360, WP_000177947.1, ECEC1866_RS24425, WP_000635546.1, ECEC1866_RS07625, WP_001265448.1, ECEC1866_RS13780, ECEC1866_RS22475